One subsystem of AGORA2 Streptococcus agalactiae LMG 14609, a genome-scale metabolic model of Streptococcus agalactiae LMG 14609, version 2.01: 60 reactions and 38 genes.

1. R07384
   CMP + 2 H+ + Plasmenylethanolamine <=> 1-Alkenyl-2-acylglycerol + CDP-ethanolamine(1-)  (cytosol)
   Genes: mraY or SAG0135_RS14765
   MetaNetX MNXR17268

2. CDP-glycerol polyglycerophosphate glycerophosphotransferase
   N-Acetyl-beta-D-mannosaminyl-1,4-N-acetyl-D- glucosaminyldiphosphoundecaprenol + 45 CDPglycerol <=> 45 CMP + 45 H+ + Prenol-45n teichoic acid  (cytosol)
   MetaNetX MNXR28650

3. D-alanine-polyphosphoribitol ligase
   45 D-alanine + 45 ATP + Prenol-45n teichoic acid => 45 AMP + 45 H2O + 45 Diphosphate + Prenol-45n teichoic acid-alanine substituted  (cytosol)
   Genes: SAG0135_RS17425 and (SAG0135_RS17420 or dltC) and SAG0135_RS17410 and SAG0135_RS17415
   MetaNetX MNXR28649

4. Teichoic acid D-alanine substituted export
   Peptidoglycan polymer (n-1 subunits) + Prenol-45n teichoic acid-alanine substituted <=> glycerol teichoic acid (n=45), linked, D-ala substituted + Undecaprenyl phosphate  (cytosol)
   MetaNetX MNXR28654

5. UDP-N-acetylglucosamine:undecaprenylphosphate N-acetylglucosamine -1-phosphate transferase, EC 2.7.8.33
   UDP-N-acetyl-alpha-D-glucosamine(2-) + Undecaprenyl phosphate => UMP + Undecaprenyl diphospho N-acetyl-glucosamine  (cytosol)
   Genes: SAG0135_RS21555
   MetaNetX MNXR81467

6. Minor teichoic acid synthesis (n=30)
   H2O + 30 UDP-N-acetyl-D-galactosamine(2-) + 30 UDPglucose <=> minor teichoic acid (acetylgalactosamine glucose phosphate, n=30) + 30 UDP + 30 UMP  (cytosol)
   MetaNetX MNXR84311

7. phospho-N-acetylmuramoyl-pentapeptide-transferase (gamma-glutamate), EC 2.7.8.13
   UDP-N-acetylmuramoyl-L-alanyl-gamma-D-glutamyl-L-lysyl-D-alanyl-D-alanine + Undecaprenyl phosphate => Undecaprenyl-diphospho-N-acetylmuramoyl-L-alanyl-gamma-D-glutamyl-L-lysyl-D-alanyl-D-alanine + UMP  (cytosol)
   Genes: SAG0135_RS14765 or mraY
   MetaNetX MNXR55822

8. UDP-N-acetylglucosamine-N-acetylmuramyl-(pentapeptide)pyrophosphoryl-undecaprenol N-acetylglucosamine transferase, EC 2.4.1.227
   Undecaprenyl-diphospho-N-acetylmuramoyl-L-alanyl-gamma-D-glutamyl-L-lysyl-D-alanyl-D-alanine + UDP-N-acetyl-alpha-D-glucosamine(2-) => H+ + Undecaprenyl-diphospho-N-acetylmuramoyl-(N-acetylglucosamine)-L-alanyl-gamma-D-glutamyl-L-lysyl-D-alanyl-D-alanine + UDP  (cytosol)
   Genes: SAG0135_RS22385 or WP_000516696.1
   MetaNetX MNXR55984

9. glutamine synthetase (uaaGgla), EC 6.3.1.2
   ATP + Ammonium + Undecaprenyl-diphospho-N-acetylmuramoyl-(N-acetylglucosamine)-L-alanyl-gamma-D-glutamyl-L-lysyl-D-alanyl-D-alanine => ADP + H+ + phosphate + Undecaprenyl-diphospho-N-acetylmuramoyl-(N-acetylglucosamine)-L-alanyl-D-isoglutaminyl-L-lysyl-D-alanyl-D-alanine  (cytosol)
   Genes: SAG0135_RS12835
   MetaNetX MNXR83020

10. phospho-N-acetylmuramoyl-pentapeptide-transferase (meso-2,6-diaminopimelate), EC 2.7.8.13
   Undecaprenyl phosphate + UDP-N-acetylmuramoyl-L-alanyl-D-glutamyl-meso-2,6-diaminopimeloyl-D-alanyl-D-alanine => Undecaprenyl-diphospho-N-acetylmuramoyl-L-alanyl-D-glutamyl-meso-2,6-diaminopimeloyl-D-alanyl-D-alanine + UMP  (cytosol)
   Genes: mraY or SAG0135_RS14765
   MetaNetX MNXR4101

11. UDP-N-acetylglucosamine-N-acetylmuramyl-(pentapeptide)pyrophosphoryl-undecaprenol N-acetylglucosamine transferase, EC 2.4.1.227
   UDP-N-acetyl-alpha-D-glucosamine(2-) + Undecaprenyl-diphospho-N-acetylmuramoyl-L-alanyl-D-glutamyl-meso-2,6-diaminopimeloyl-D-alanyl-D-alanine => H+ + Undecaprenyl-diphospho-N-acetylmuramoyl-(N-acetylglucosamine)-L-ala-D-glu-meso-2,6-diaminopimeloyl-D-ala-D-ala + UDP  (cytosol)
   Genes: SAG0135_RS22385 or WP_000516696.1
   MetaNetX MNXR55985

12. glutamine synthetase (uaagmda), EC 6.3.1.2
   ATP + Ammonium + Undecaprenyl-diphospho-N-acetylmuramoyl-(N-acetylglucosamine)-L-ala-D-glu-meso-2,6-diaminopimeloyl-D-ala-D-ala => ADP + H+ + phosphate + Undecaprenyl-diphospho-N-acetylmuramoyl-(N-acetylglucosamine)-L-alanyl-D-glutaminyl-meso-2,6-diaminopimeloyl-D-alanyl-D-alanine  (cytosol)
   Genes: SAG0135_RS12835
   MetaNetX MNXR83021

13. Peptidoglycan subunit synthesis
   Peptidoglycan polymer (n-1 subunits) + H+ + Undecaprenyl-diphospho-N-acetylmuramoyl-(N-acetylglucosamine)-L-ala-D-glu-meso-2,6-diaminopimeloyl-D-ala-D-ala => Peptidoglycan polymer (n subunits) + CO2 + Undecaprenyl diphosphate  (cytosol)
   Genes: SAG0135_RS19735 or SAG0135_RS14715 or SAG0135_RS18460
   MetaNetX MNXR67415

14. undecaprenyl-diphosphatase, EC 3.6.1.27
   H2O + Undecaprenyl diphosphate => H+ + phosphate + Undecaprenyl phosphate  (cytosol)
   Genes: WP_000905327.1 or SAG0135_RS21565
   MetaNetX MNXR55989

15. Teichoic acid glucose substituted export
   Peptidoglycan polymer (n-1 subunits) + Prenol-45n teichoic acid-glucose substituted <=> glycerol teichoic acid (n=45), linked, glucose substituted + Undecaprenyl phosphate  (cytosol)
   MetaNetX MNXR28653

16. Teichoic acid unsubstituted export
   Peptidoglycan polymer (n-1 subunits) + Prenol-45n teichoic acid <=> glycerol teichoic acid (n=45), linked, unsubstituted + Undecaprenyl phosphate  (cytosol)
   MetaNetX MNXR28652

17. Polyglycerol-phosphate alpha-glucosyltransferase
   Prenol-45n teichoic acid + 45 UDPglucose <=> 45 H+ + Prenol-45n teichoic acid-glucose substituted + 45 UDP  (cytosol)
   MetaNetX MNXR80491

18. Ethanolamine ammonia-lyase, EC 4.3.1.7
   Ethanolamine => Acetaldehyde + Ammonium  (cytosol)
   Genes: SAG0135_RS21865 or SAG0135_RS14130 or SAG0135_RS13930 or SAG0135_RS13630 or WP_029690368.1_A or WP_000572892.1 or WP_000893937.1 or WP_029690368.1_B
   Rhea 15316; KEGG R00749; MetaNetX MNXR97968

19. glucosamine-1-phosphate N-acetyltransferase, EC 2.3.1.157
   Acetyl-CoA + D-Glucosamine 1-phosphate => N-Acetyl-D-glucosamine 1-phosphate + CoA + H+  (cytosol)
   Genes: SAG0135_RS18850 and SAG0135_RS18850
   MetaNetX MNXR2417

20. glutamine synthetase (uaaAgld), EC 6.3.1.2
   ATP + Ammonium + Undecaprenyl-diphospho-N-acetylmuramoyl-(N-acetylglucosamine)-L-alanyl-D-glutamyl-L-lysyl-D-alanyl-D-alanine => ADP + H+ + phosphate + Undecaprenyl-diphospho-N-acetylmuramoyl-(N-acetylglucosamine)-L-alanyl-D-glutaminyl-L-lysyl-D-alanyl-D-alanine  (cytosol)
   Genes: SAG0135_RS12835
   MetaNetX MNXR83019

21. Hexadecanoyl(palmitoyl)-glycerol-3-phosphate O-acyltransferase
   Glycerol 3-phosphate + fa6coa,Iso-C16:0 CoA Isohexadecanoyl-CoA <=> 1-hexadecanoyl-sn-glycerol 3-phosphate + CoA  (cytosol)
   Genes: SAG0135_RS21140 and unknown gene
   MetaNetX MNXR80496

22. isoheptadecanoyl-UDP-glucosyltransferase (monoglucosyl)
   1,2-Diisoheptadecanoyl-sn-glycerol + UDPglucose <=> H+ + Monoglucosyl-1,2 diisoheptadecanoylglycerol + UDP  (cytosol)
   MetaNetX MNXR80528

23. isoheptadecanoyl-UDP-glucosyltransferase (diglucosyl)
   Monoglucosyl-1,2 diisoheptadecanoylglycerol + UDPglucose <=> Diglucosyl-1,2 diisoheptadecanoylglycerol + H+ + UDP  (cytosol)
   MetaNetX MNXR80519

24. isoheptadecanoyl-lipoteichoic acid synthesis (n=24), linked, unsubstituted, EC 2.7.8.12
   24 CDPglycerol + Diglucosyl-1,2 diisoheptadecanoylglycerol <=> 24 CMP + 24 H+ + Isoheptadecanoyllipoteichoic acid (n=24), linked, unsubstituted  (cytosol)
   MetaNetX MNXR28749

25. Isoheptadecanoyl-lipoteichoic acid synthesis n=24 linked glucose substituted
   Isoheptadecanoyllipoteichoic acid (n=24), linked, unsubstituted + 24 UDPglucose <=> 24 H+ + Isoheptadecanoyllipoteichoic acid (n=24), linked, glucose substituted + 24 UDP  (cytosol)
   MetaNetX MNXR80537

26. Isoheptadecanoyl-lipoteichoic acid synthesis n=24 unlinked D-alanine substituted
   24 D-alanine + 24 ATP + Isoheptadecanoyllipoteichoic acid (n=24), linked, unsubstituted => 24 AMP + 24 H2O + Isoheptadecanoyllipoteichoic acid (n=24), linked, D-alanine substituted + 24 Diphosphate  (cytosol)
   Genes: SAG0135_RS17425
   MetaNetX MNXR28776

27. isoheptadecanoyl-lipoteichoic acid synthesis (n=24), linked, N-acetylglucosamine substituted, EC 2.7.8.-
   Isoheptadecanoyllipoteichoic acid (n=24), linked, unsubstituted + 24 UDP-N-acetyl-alpha-D-glucosamine(2-) <=> 24 H+ + Isoheptadecanoyllipoteichoic acid (n=24), linked, N-acetyl-D-glucosamine + 24 UDP  (cytosol)
   Genes: SAG0135_RS21555
   MetaNetX MNXR67457

28. phosphoglucosamine mutase, EC 5.4.2.10
   D-Glucosamine 1-phosphate <=> D-Glucosamine 6-phosphate  (cytosol)
   Genes: WP_000521431.1 or SAG0135_RS16245
   MetaNetX MNXR4183

29. Stearoyl-glycerol-3-phosphate O-acyltransferase
   Glycerol 3-phosphate + Stearoyl-CoA (n-C18:0CoA) => 1-octadecanoyl-sn-glycerol 3-phosphate + CoA  (cytosol)
   Genes: unknown gene and SAG0135_RS21140
   MetaNetX MNXR92341

30. Stearoyl-UDP-glucosyltransferase monoglucosyl
   1,2-Diacyl-sn-glycerol (dioctadecanoyl, n-C18:0) + UDPglucose => H+ + Monoglucosyl-1,2 distearoylglycerol + UDP  (cytosol)
   MetaNetX MNXR94335

31. Stearoyl-UDP-glucosyltransferase diglucosyl
   Monoglucosyl-1,2 distearoylglycerol + UDPglucose => Diglucosyl-1,2 distearoylglycerol + H+ + UDP  (cytosol)
   MetaNetX MNXR80518

32. stearoyl-lipoteichoic acid synthesis (n=24), linked, unsubstituted, EC 2.7.8.12
   24 CDPglycerol + Diglucosyl-1,2 distearoylglycerol <=> 24 CMP + 24 H+ + Stearoyllipoteichoic acid (n=24), linked, unsubstituted  (cytosol)
   MetaNetX MNXR28748

33. Stearoyl-lipoteichoic acsd synthesis n=24 linked glucose substituted
   Stearoyllipoteichoic acid (n=24), linked, unsubstituted + 24 UDPglucose <=> 24 H+ + Stearoyllipoteichoic acid (n=24), linked, glucose substituted + 24 UDP  (cytosol)
   MetaNetX MNXR80536

34. Stearoyl-lipoteichoic acid synthesis n=24 unlinked D-alanine substituted
   24 D-alanine + 24 ATP + Stearoyllipoteichoic acid (n=24), linked, unsubstituted => 24 AMP + 24 H2O + 24 Diphosphate + Stearoyllipoteichoic acid (n=24), linked, D-alanine substituted  (cytosol)
   Genes: SAG0135_RS17425
   MetaNetX MNXR28775

35. stearoyl-lipoteichoic acid synthesis (n=24), linked, N-acetylglucosamine substituted, EC 2.7.8.-
   Stearoyllipoteichoic acid (n=24), linked, unsubstituted + 24 UDP-N-acetyl-alpha-D-glucosamine(2-) <=> 24 H+ + Stearoyllipoteichoic acid (n=24), linked, N-acetyl-D-glucosamine + 24 UDP  (cytosol)
   Genes: SAG0135_RS21555
   MetaNetX MNXR67456

36. Tetradecanoyl-CoA(myristoyl)-glycerol-3-phosphate O-acyltransferase
   Glycerol 3-phosphate + Tetradecanoyl-CoA (n-C14:0CoA) <=> 1-tetradecanoyl-sn-glycerol 3-phosphate + CoA  (cytosol)
   Genes: SAG0135_RS21140 and unknown gene
   MetaNetX MNXR28660

37. DTDP-4-Dehydrorhamnose 3, 5-Epimerase, EC 5.1.3.13
   dTDP-4-dehydro-6-deoxy-alpha-D-glucose(2-) => dTDP-4-dehydro-6-deoxy-L-mannose(2-)  (cytosol)
   Genes: WP_000139157.1 or SAG0135_RS22650
   MetaNetX MNXR74752

38. anteisoheptadecanoyl-lipoteichoic acid synthesis (n=24), linked, unsubstituted, EC 2.7.8.12
   24 CDPglycerol + Diglucosyl-1,2 dianteisoheptadecanoylglycerol <=> Anteisoheptadecanoyllipoteichoic acid (n=24), linked, unsubstituted + 24 CMP + 24 H+  (cytosol)
   MetaNetX MNXR28750

39. Anteisoheptadecanoyl-lipoteichoic acid synthesis n=24 linked glucose substituted
   Anteisoheptadecanoyllipoteichoic acid (n=24), linked, unsubstituted + 24 UDPglucose <=> Anteisoheptadecanoyllipoteichoic acid (n=24), linked, glucose substituted + 24 H+ + 24 UDP  (cytosol)
   MetaNetX MNXR80538

40. Anteisoheptadecanoyl-lipoteichoic acid synthesis n=24 unlinked D-alanine substituted
   Anteisoheptadecanoyllipoteichoic acid (n=24), linked, unsubstituted + 24 D-alanine + 24 ATP => Anteisoheptadecanoyllipoteichoic acid (n=24), linked, D-alanine substituted + 24 AMP + 24 H2O + 24 Diphosphate  (cytosol)
   Genes: SAG0135_RS17425
   MetaNetX MNXR28777

41. anteisoheptadecanoyl-lipoteichoic acid synthesis (n=24), linked, N-acetylglucosamine substituted, EC 2.7.8.-
   Anteisoheptadecanoyllipoteichoic acid (n=24), linked, unsubstituted + 24 UDP-N-acetyl-alpha-D-glucosamine(2-) <=> Anteisoheptadecanoyllipoteichoic acid (n=24), linked, N-acetyl-D-glucosamine + 24 H+ + 24 UDP  (cytosol)
   Genes: SAG0135_RS21555
   MetaNetX MNXR67458

42. Myristoyl-lipoteichoic acid synthesis n=24 unlinked D-alanine substituted
   24 D-alanine + 24 ATP + Myristoyllipoteichoic acid (n=24), linked, unsubstituted => 24 AMP + 24 H2O + Myristoyllipoteichoic acid (n=24), linked, D-alanine substituted + 24 Diphosphate  (cytosol)
   Genes: SAG0135_RS17425
   MetaNetX MNXR94336

43. Palmitoyl-lipoteichoic acid synthesis n=24 unlinked D-alanine substituted
   24 D-alanine + 24 ATP + Palmitoyllipoteichoic acid (n=24), linked, unsubstituted => 24 AMP + 24 H2O + Palmitoyllipoteichoic acid (n=24), linked, D-alanine substituted + 24 Diphosphate  (cytosol)
   Genes: SAG0135_RS17425
   MetaNetX MNXR28773

44. Anteisopentadecanoyl-lipoteichoic acid synthesis n=24 unlinked D-alanine substituted
   Anteisopentadecanoyllipoteichoic acid (n=24), linked, unsubstituted + 24 D-alanine + 24 ATP => Anteisopentadecanoyllipoteichoic acid (n=24), linked, D-alanine substituted + 24 AMP + 24 H2O + 24 Diphosphate  (cytosol)
   Genes: SAG0135_RS17425
   MetaNetX MNXR80543

45. Isotetradecanoyl-lipoteichoic acid synthesis n=24 unlinked D-alanine substituted
   24 D-alanine + 24 ATP + Isotetradecanoyllipoteichoic acid (n=24), linked, unsubstituted => 24 AMP + 24 H2O + Isotetradecanoyllipoteichoic acid (n=24), linked, D-alanine substituted + 24 Diphosphate  (cytosol)
   Genes: SAG0135_RS17425
   MetaNetX MNXR28778

46. Isopentadecanoyl-lipoteichoic acid synthesis n=24 unlinked D-alanine substituted
   24 D-alanine + 24 ATP + Isopentadecanoyllipoteichoic acid (n=24), linked, unsubstituted => 24 AMP + 24 H2O + Isopentadecanoyllipoteichoic acid (n=24), linked, D-alanine substituted + 24 Diphosphate  (cytosol)
   Genes: SAG0135_RS17425
   MetaNetX MNXR28779

47. Isohexadecanoyl-lipoteichoic acid synthesis n=24 unlinked D-alanine substituted
   24 D-alanine + 24 ATP + Isohexadecanoyllipoteichoic acid (n=24), linked, unsubstituted => 24 AMP + 24 H2O + Isohexadecanoyllipoteichoic acid (n=24), linked, D-alanine substituted + 24 Diphosphate  (cytosol)
   Genes: SAG0135_RS17425
   MetaNetX MNXR28781

48. myristoyl-lipoteichoic acid synthesis (n=24), linked, N-acetylglucosamine substituted, EC 2.7.8.-
   Myristoyllipoteichoic acid (n=24), linked, unsubstituted + 24 UDP-N-acetyl-alpha-D-glucosamine(2-) <=> 24 H+ + Myristoyllipoteichoic acid (n=24), linked, N-acetyl-D-glucosamine + 24 UDP  (cytosol)
   Genes: SAG0135_RS21555
   MetaNetX MNXR67455

49. palmitoyl-lipoteichoic acid synthesis (n=24), linked, N-acetylglucosamine substituted, EC 2.7.8.-
   Palmitoyllipoteichoic acid (n=24), linked, unsubstituted + 24 UDP-N-acetyl-alpha-D-glucosamine(2-) <=> 24 H+ + Palmitoyllipoteichoic acid (n=24), linked, N-acetyl-D-glucosamine + 24 UDP  (cytosol)
   Genes: SAG0135_RS21555
   MetaNetX MNXR67454

50. anteisopentadecanoyl-lipoteichoic acid synthesis (n=24), linked, N-acetylglucosamine substituted, EC 2.7.8.-
   Anteisopentadecanoyllipoteichoic acid (n=24), linked, unsubstituted + 24 UDP-N-acetyl-alpha-D-glucosamine(2-) <=> Anteisopentadecanoyllipoteichoic acid (n=24), linked, N-acetyl-D-glucosamine + 24 H+ + 24 UDP  (cytosol)
   Genes: SAG0135_RS21555
   MetaNetX MNXR67461

51. isotetradecanoyl-lipoteichoic acid synthesis (n=24), linked, N-acetylglucosamine substituted, EC 2.7.8.-
   Isotetradecanoyllipoteichoic acid (n=24), linked, unsubstituted + 24 UDP-N-acetyl-alpha-D-glucosamine(2-) <=> 24 H+ + Isotetradecanoyllipoteichoic acid (n=24), linked, N-acetyl-D-glucosamine + 24 UDP  (cytosol)
   Genes: SAG0135_RS21555
   MetaNetX MNXR67459

52. isopentadecanoyl-lipoteichoic acid synthesis (n=24), linked, N-acetylglucosamine substituted, EC 2.7.8.-
   Isopentadecanoyllipoteichoic acid (n=24), linked, unsubstituted + 24 UDP-N-acetyl-alpha-D-glucosamine(2-) <=> 24 H+ + Isopentadecanoyllipoteichoic acid (n=24), linked, N-acetyl-D-glucosamine + 24 UDP  (cytosol)
   Genes: SAG0135_RS21555
   MetaNetX MNXR67460

53. isohexadecanoyl-lipoteichoic acid synthesis (n=24), linked, N-acetylglucosamine substituted, EC 2.7.8.-
   Isohexadecanoyllipoteichoic acid (n=24), linked, unsubstituted + 24 UDP-N-acetyl-alpha-D-glucosamine(2-) <=> 24 H+ + Isohexadecanoyllipoteichoic acid (n=24), linked, N-acetyl-D-glucosamine + 24 UDP  (cytosol)
   Genes: SAG0135_RS21555
   MetaNetX MNXR67462

54. UDP-N-acetylenolpyruvoylglucosamine reductase, EC 1.1.1.158
   H+ + NADPH + UDP-N-acetyl-3-O-(1-carboxyvinyl)-D-glucosamine => NADP+ + UDP-N-acetylmuramate  (cytosol)
   Genes: SAG0135_RS23795 or SAG0135_RS23790
   MetaNetX MNXR55988

55. UDP-N-acetylmuramoyl-L-alanine synthetase, EC 6.3.2.8
   L-alanine + ATP + UDP-N-acetylmuramate => ADP + H+ + phosphate + UDP-N-acetylmuramoyl-L-alanine  (cytosol)
   Genes: SAG0135_RS19195
   MetaNetX MNXR55986

56. UDP-N-acetylmuramoyl-L-alanyl-D-glutamate synthetase, EC 6.3.2.9
   ATP + D-Glutamate + UDP-N-acetylmuramoyl-L-alanine => ADP + H+ + phosphate + UDP-N-acetylmuramoyl-L-alanyl-D-glutamate  (cytosol)
   Genes: WP_000849678.1 or SAG0135_RS22390
   MetaNetX MNXR5205

57. UDP-N-acetylmuramoyl-L-alanyl-D-glutamate:L-lysine ligase
   ATP + L-lysine + UDP-N-acetylmuramoyl-L-alanyl-D-glutamate <=> ADP + H+ + phosphate + UDP-N-acetylmuramoyl-L-alanyl-alpha-D-glutamyl-L-lysine  (cytosol)
   Genes: QOR44_RS02240 or SAG0135_RS15850

58. UDP-N-acetylmuramoyl-L-alanyl-D-glutamyl-meso-2,6-diaminopimelate synthetase, EC 6.3.2.13
   meso-2,6-Diaminoheptanedioate + ATP + UDP-N-acetylmuramoyl-L-alanyl-D-glutamate => ADP + H+ + phosphate + UDP-N-acetylmuramoyl-L-alanyl-D-gamma-glutamyl-meso-2,6-diaminopimelate  (cytosol)
   MetaNetX MNXR5186

59. UDP-N-acetylmuramoyl-L-alanyl-D-glutamyl-meso-2,6-diaminopimeloyl-D-alanyl-D-alanine synthetase, EC 6.3.2.15
   D-Alanyl-D-alanine + ATP + UDP-N-acetylmuramoyl-L-alanyl-D-gamma-glutamyl-meso-2,6-diaminopimelate => ADP + H+ + phosphate + UDP-N-acetylmuramoyl-L-alanyl-D-glutamyl-meso-2,6-diaminopimeloyl-D-alanyl-D-alanine  (cytosol)
   MetaNetX MNXR5251

60. Undecaprenyl diphosphate synthase, EC 2.5.1.31
   Farnesyl diphosphate + 8 Isopentenyl diphosphate => 8 Diphosphate + Undecaprenyl diphosphate  (cytosol)
   Genes: SAG0135_RS15720
   MetaNetX MNXR55990

Subsystem: Cell wall biosynthesis